1437008.3 (emmamglass/PATHGENN): Metabolism of xenobiotics by cytochrome P450
Organism: Streptococcus pyogenes STAB1102
21 reactions and 5 genes.
The model file names no subsystems; reactions are grouped by the subsystem or pathway that their identifiers have in BiGG, VMH, KEGG or MetaCyc, so a group may be only a fragment of its pathway.
Gene identifiers with a prefix, such as std:SPPN_10495, appear to be sequence matches in KEGG and can belong to other species.

- NADH + Chloral hydrate + H+ <-> NAD + Trichloroethanol + H2O in the cytosol. Trichloroethanol:NAD+ oxidoreductase (EC 1.1.1.1), encoded by std:SPPN_10495 or spyh:L897_00370.
- 2,3-Epoxyaflatoxin B1 + GSH <-> Aflatoxin B1exo-8,9-epoxide-GSH in the cytosol. glutathione-S-transferase (EC 2.5.1.18), encoded by sar:SAR0971 or spg:SpyM3_0631.
- 2,2-Dichlorooxirane + GSH <-> 2-(S-Glutathionyl)acetyl chloride + H+ + Cl- in the cytosol. 1,1-Dichloroethylene-Epoxide:Glutathione S-(Chloroepoxyethyl)Transferase [2-(S-Glutathionyl)Acetyl-Chloride-Forming] (EC 2.5.1.18), encoded by sar:SAR0971 or spg:SpyM3_0631.
- GSH + TCE <-> DCVG + H+ + Cl- in the cytosol. Trichloroethene:Glutathione S-(1,2-Dichlorovinyl)Transferase (EC 2.5.1.18), encoded by sar:SAR0971 or spg:SpyM3_0631.
- GSH + 2-(S-Glutathionyl)acetyl chloride <-> 2-(S-Glutathionyl)acetyl glutathione + H+ + Cl- in the cytosol. 2-(S-Glutathionyl)Acetyl-Chloride:Glutathione 2-(S-Glutathionyl)Acetyltransferase (EC 2.5.1.18), encoded by sar:SAR0971 or spg:SpyM3_0631.
- Chloroacetyl chloride + GSH <-> S-(2-Chloroacetyl)glutathione + H+ + Cl- in the cytosol. Chloroacetyl-Chloride:Glutathione S-Chloroacetyltransferase (EC 2.5.1.18), encoded by sar:SAR0971 or spg:SpyM3_0631.
- 1-Nitronaphthalene-5,6-oxide + GSH <-> 1-Nitro-5-hydroxy-6-glutathionyl-5,6-dihydronaphthalene in the cytosol. 1-Nitro-5-Hydroxy-6-Glutathionyl-5,6-Dihydronaphthalene Glutathione-Lyase (Epoxide-Forming) (EC 2.5.1.18), encoded by sar:SAR0971 or spg:SpyM3_0631.
- 1-Nitronaphthalene-7,8-oxide + GSH <-> 1-Nitro-7-hydroxy-8-glutathionyl-7,8-dihydronaphthalene in the cytosol. 1-Nitro-7-Hydroxy-8-Glutathionyl-7,8-Dihydronaphthalene Glutathione-Lyase (Epoxide-Forming) (EC 2.5.1.18), encoded by sar:SAR0971 or spg:SpyM3_0631.
- Bromobenzene-2,3-oxide + GSH <-> 2,3-Dihydro-2-S-glutathionyl-3-hydroxy bromobenzene in the cytosol. 2,3-Dihydro-2-S-Glutathionyl-3-Hydroxy Bromobenzene Glutathione-Lyase (Epoxide-Forming) (EC 2.5.1.18), encoded by sar:SAR0971 or spg:SpyM3_0631.
- Benzo[a]pyrene-cis-7,8-dihydrodiol + GSH <-> 7,8-Dihydro-7-hydroxy-8-S-glutathionyl-benzo[a]pyrene + H2O in the cytosol. 7,8-dihydro-7-hydroxy-8-S-glutathionyl-benzo[a]pyrene hydrolase (EC 2.5.1.18), encoded by sar:SAR0971 or spg:SpyM3_0631.
- (1S,2R)-Naphthalene epoxide + GSH <-> (1S)-Hydroxy-(2S)-glutathionyl-1,2-dihydronaphthalene in the cytosol. (1S)-Hydroxy-(2S)-Glutathionyl-1,2-Dihydronaphthalene Glutathione-Lyase (Epoxide-Forming) (EC 2.5.1.18), encoded by sar:SAR0971 or spg:SpyM3_0631.
- 2,2-Dichloroacetaldehyde + GSH <-> S-(2,2-Dichloro-1-hydroxy)ethyl glutathione in the cytosol. S-(2,2-Dichloro-1-Hydroxy)Ethyl-Glutathione 2,2-Dichloroacetaldehyde-Lyase (Glutathione-Forming) (EC 2.5.1.18), encoded by sar:SAR0971 or spg:SpyM3_0631.
- Benzo[a]pyrene-4,5-oxide + GSH <-> 4,5-Dihydro-4-hydroxy-5-S-glutathionyl-benzo[a]pyrene in the cytosol. 4,5-Dihydro-4-Hydroxy-5-S-Glutathionyl-Benzo[A]Pyrene Glutathione-Lyase (Epoxide-Forming) (EC 2.5.1.18), encoded by sar:SAR0971 or spg:SpyM3_0631.
- 2-Bromoacetaldehyde + GSH <-> HBr + S-(Formylmethyl)glutathione + H+ in the cytosol. 2-Bromoacetaldehyde:Glutathione S-(Formylmethyl)Transferase (EC 2.5.1.18), encoded by sar:SAR0971 or spg:SpyM3_0631.
- 1,2-Dibromoethane + GSH <-> Glutathione episulfonium ion + H+ + 2 HBr in the cytosol. 1,2-Dibromoethane:Glutathione Ethylenetransferase (EC 2.5.1.18), encoded by sar:SAR0971 or spg:SpyM3_0631.
- GSH + (1S,2R)-Naphthalene epoxide <-> (1R)-Glutathionyl-(2R)-hydroxy-1,2-dihydronaphthalene in the cytosol. (1R)-Glutathionyl-(2R)-Hydroxy-1,2-Dihydronaphthalene Glutathione-Lyase (Epoxide-Forming) (EC 2.5.1.18), encoded by sar:SAR0971 or spg:SpyM3_0631.
- Bromobenzene-3,4-oxide + GSH <-> 3,4-Dihydro-3-hydroxy-4-S-glutathionyl bromobenzene in the cytosol. 3,4-Dihydro-3-Hydroxy-4-S-Glutathionyl Bromobenzene Glutathione-Lyase (Epoxide-Forming) (EC 2.5.1.18), encoded by sar:SAR0971 or spg:SpyM3_0631.
- GSH + 1-Nitronaphthalene-5,6-oxide <-> 1-Nitro-5-glutathionyl-6-hydroxy-5,6-dihydronaphthalene in the cytosol. 1-Nitro-5-Glutathionyl-6-Hydroxy-5,6-Dihydronaphthalene Glutathione-Lyase (Epoxide-Forming) (EC 2.5.1.18), encoded by sar:SAR0971 or spg:SpyM3_0631.
- (1R,2S)-Naphthalene epoxide + GSH <-> (1R)-Hydroxy-(2R)-glutathionyl-1,2-dihydronaphthalene in the cytosol. (1R)-Hydroxy-(2R)-Glutathionyl-1,2-Dihydronaphthalene Glutathione-Lyase (Epoxide-Forming) (EC 2.5.1.18), encoded by sar:SAR0971 or spg:SpyM3_0631.
- GSH + 1-Nitronaphthalene-7,8-oxide <-> 1-Nitro-7-glutathionyl-8-hydroxy-7,8-dihydronaphthalene in the cytosol. 1-Nitro-7-Glutathionyl-8-Hydroxy-7,8-Dihydronaphthalene Glutathione-Lyase (Epoxide-Forming) (EC 2.5.1.18), encoded by sar:SAR0971 or spg:SpyM3_0631.
- 1,2-Dihydronaphthalene-1,2-diol + NADP -> 1,2-Naphthalenediol + NADPH + H+ in the cytosol. 1,2-Dihydronaphthalene-1,2-diol dehydrogenase (EC 1.3.1.20), encoded by pta:HPL003_12505.

Genes: std:SPPN_10495, spyh:L897_00370, sar:SAR0971, spg:SpyM3_0631, pta:HPL003_12505